glycolateanerobicNO3 (SBRG/MetPath): Glutamate Metabolism
Organism: Escherichia coli str. K-12 substr. MG1655
6 reactions and 11 genes.

reaction | equation | compartment | EC | gene rule | PMID
GLUNpp: Glutaminase | L-Glutamine + H2O → L-Glutamate + Ammonium | periplasm | 1.4.1.13, 1.4.7.1, 3.5.1.2 | ansB | -
GLNS: Glutamine synthetase | ATP + L-Glutamate + Ammonium → ADP + L-Glutamine + H+ + Phosphate | cytosol | 6.3.1.2 | glnA or puuA | -
GLUN: Glutaminase | L-Glutamine + H2O → L-Glutamate + Ammonium | cytosol | 1.4.1.13, 1.4.7.1, 3.5.1.2 | pabB or glsA or glsB | -
GLUDC: Glutamate Decarboxylase | L-Glutamate + H+ → 4-Aminobutanoate + CO2 | cytosol | 4.1.1.15 | gadA or gadB | -
GLUDy: Glutamate dehydrogenase (NADP) | L-Glutamate + H2O + NADP+ ⇌ 2-Oxoglutarate + H+ + NADPH + Ammonium | cytosol | 1.4.1.13, 1.4.1.3, 1.4.1.4 | gdhA | -
GLUSy: Glutamate synthase (NADPH) | 2-Oxoglutarate + L-Glutamine + H+ + NADPH → 2 L-Glutamate + NADP+ | cytosol | 1.4.1.13 | gltB and gltD | -